Benzoate degradation in Bacillus cereus BDRD Cer4
Subsystem of AGORA2 Bacillus cereus BDRD Cer4, a genome-scale metabolic model of Bacillus cereus BDRD Cer4, version 2.01. It holds 3 reactions and 5 genes.

1. 4-oxalocrotonate tautomerase, EC 5.3.2.6
   2-Hydroxymuconate <=> 4-Oxalocrotonate  (cytosol)
   Genes: BCERE0015_RS15770 or BCERE0015_RS26150 or WP_001128308.1

2. 1,2-dihydrodihydroxybenzoate dehydrogenase, EC 1.3.1.25
   cis-1,2-dihydroxycyclohexa-3,5-diene-1-carboxylate + NAD+ => Catechol + CO2 + H+ + NADH  (cytosol)
   Genes: WP_001048437.1

3. 4-carboxymuconolactone decarboxylase, EC 4.1.1.44
   2-Carboxy-2,5-dihydro-5-oxofuran-2-acetate + H+ => 5-Oxo-4,5-dihydrofuran-2-acetate + CO2  (cytosol)
   Genes: WP_000536703.1